# Aminoacyl-tRNA biosynthesis - Wolbachia endosymbiont of Carposina sasakii
KEGG pathway wec00970
Organism: Wolbachia endosymbiont of Carposina sasakii (Prokaryotes > Bacteria > Alphaproteobacteria > Wolbachia)
Genes are placed on KEGG's reference pathway by orthology. The organism may not use every step.
Class: Genetic Information Processing > Translation

## Reactions
* L-Asparaginyl-tRNA(Asn) => L-Aspartyl-tRNA(Asn). L-Asparaginyl-tRNA(Asn) + L-Glutamate + Orthophosphate + ADP <=> L-Aspartyl-tRNA(Asn) + L-Glutamine + ATP + H2O (R04212, EC 6.3.5.6). Catalysed by aspartyl-tRNA(Asn)/glutamyl-tRNA(Gln) amidotransferase subunit A: gatA (wCauA_06160); aspartyl-tRNA(Asn)/glutamyl-tRNA(Gln) amidotransferase subunit B: gatB (wCauA_02270); aspartyl-tRNA(Asn)/glutamyl-tRNA(Gln) amidotransferase subunit C: gatC (wCauA_02465).
* Glutaminyl-tRNA => L-Glutamyl-tRNA(Gln). Glutaminyl-tRNA + L-Glutamate + Orthophosphate + ADP <=> L-Glutamyl-tRNA(Gln) + L-Glutamine + ATP + H2O (R03905, EC 6.3.5.7). Catalysed by aspartyl-tRNA(Asn)/glutamyl-tRNA(Gln) amidotransferase subunit A: gatA; aspartyl-tRNA(Asn)/glutamyl-tRNA(Gln) amidotransferase subunit B: gatB; aspartyl-tRNA(Asn)/glutamyl-tRNA(Gln) amidotransferase subunit C: gatC.
* L-Glutamate => L-Glutamyl-tRNA(Glu). tRNA(Glu) + L-Glutamate + ATP <=> L-Glutamyl-tRNA(Glu) + Diphosphate + AMP (R05578, EC 6.1.1.17). Catalysed by glutamyl-tRNA synthetase: wCauA_04610, wCauA_05785.

## Other genes on the map
* wCauA_00275: tRNA-Ala [K14218]
* wCauA_00525: tRNA-Arg [K14219]
* wCauA_02210: tRNA-Arg [K14219]
* wCauA_02445: tRNA-Arg [K14219]
* wCauA_04630: tRNA-Arg [K14219]
* wCauA_06575: tRNA-Asn [K14220]
* wCauA_05585: tRNA-Asp [K14221]
* wCauA_01100: tRNA-Cys [K14222]
* wCauA_06260: tRNA-Gln [K14223]
* wCauA_00970: tRNA-Glu [K14224]
* wCauA_03665: tRNA-Gly [K14225]
* wCauA_06710: tRNA-Gly [K14225]
* wCauA_00095: tRNA-His [K14226]
* wCauA_02305: tRNA-Ile [K14227]
* wCauA_00165: tRNA-Leu [K14228]
* wCauA_02925: tRNA-Leu [K14228]
* wCauA_04000: tRNA-Leu [K14228]
* wCauA_04090: tRNA-Leu [K14228]
* wCauA_04410: tRNA-Leu [K14228]
* wCauA_00270: tRNA-Lys [K14229]
* wCauA_00410: tRNA-Met [K14230]
* wCauA_04570: tRNA-Met [K14230]
* wCauA_06695: tRNA-Met [K14230]
* wCauA_05635: tRNA-Phe [K14231]
* wCauA_00960: tRNA-Pro [K14232]
* wCauA_00235: tRNA-Ser [K14233]
* wCauA_01225: tRNA-Ser [K14233]
* wCauA_04755: tRNA-Ser [K14233]
* wCauA_00425: tRNA-Thr [K14234]
* wCauA_02625: tRNA-Thr [K14234]
* wCauA_02860: tRNA-Trp [K14235]
* wCauA_03660: tRNA-Tyr [K14236]
* wCauA_00915: tRNA-Val [K14237]
* wCauA_07130: tRNA-Val [K14237]
